Arginine and proline metabolism in Porphyromonas gingivalis A7A1-28
Subsystem of 1403338.3 (emmamglass/PATHGENN), a genome-scale metabolic model of Porphyromonas gingivalis A7A1-28. It holds 15 reactions and 14 genes.
The model file names no subsystems; reactions are grouped by the subsystem or pathway that their identifiers have in BiGG, VMH, KEGG or MetaCyc, so a group may be only a fragment of its pathway.
The model names genes by KEGG entries, such as pgi:PG_0903. These are probably homologs, not this organism's own genes.

1. ARGDC, EC 4.1.1.19
   L-Arginine + H+ <-> CO2 + Agmatine  (cytosol)
   Genes: pgi:PG_0903

2. AGMATINE-DEIMINASE-RXN, EC 3.5.3.12
   H2O + Agmatine -> NH3 + N-Carbamoylputrescine  (cytosol)
   Genes: pgi:PG_1424 or pgi:PG_0144

3. N-Carbamoylputrescine amidohydrolase, EC 3.5.1.53
   N-Carbamoylputrescine + H2O + 2 H+ -> Putrescine + CO2 + NH3  (cytosol)
   Genes: pgt:PGTDC60_0420

4. Acetyl-Coa:Putrescine N-Acetyltransferase, EC 2.3.1.57
   Acetyl-CoA + Putrescine -> N-Acetylputrescine + CoA + H+  (cytosol)
   Genes: pgn:PGN_1389

5. L-erythro-4-Hydroxyglutamate:2-oxoglutarate aminotransferase, EC 2.6.1.1, 2.6.1.23
   (2S,4R)-2-amino-4-hydroxypentanedioate + 2-Oxoglutarate <-> (2R)-2-hydroxy-4-oxopentanedioate + L-Glutamate  (cytosol)
   Genes: metz:METMT2_0222

6. L-Glutamate 5-semialdehyde:NAD+ oxidoreductase, EC 1.2.1.88, 1.5.1.12
   L-Glutamate5-semialdehyde + H2O + NAD <-> NADH + L-Glutamate + 2 H+  (cytosol)
   Genes: pgn:PGN_1401

7. L-Ornithine:2-oxo-acid aminotransferase, EC 2.6.1.13
   2-Oxoglutarate + Ornithine <-> L-Glutamate + L-Glutamate5-semialdehyde  (cytosol)
   Genes: pgt:PGTDC60_2206

8. Amino-Acid N-Acetyltransferase, EC 2.3.1.1
   Acetyl-CoA + L-Glutamate -> N-Acetyl-L-glutamate + CoA + H+  (cytosol)
   Genes: arw:MB46_08615

9. L-erythro-4-Hydroxyglutamate:NAD+ oxidoreductase, EC 1.5.1.12, 1.5.99.8
   4-Hydroxy-L-glutamate + NADH + 2 H+ <-> L-4-Hydroxyglutamatesemialdehyde + H2O + NAD  (cytosol)
   Genes: pgn:PGN_1401

10. ARGININE-DEIMINASE-RXN, EC 3.5.3.6
   H2O + L-Arginine -> Citrulline + NH3  (cytosol)
   Genes: pgt:PGTDC60_0506

11. Carbamoyl-phosphate:L-ornithine carbamoyltransferase, EC 2.1.3.3
   Ornithine + Carbamoylphosphate -> Phosphate + H+ + Citrulline  (cytosol)
   Genes: csci:HDCHBGLK_00892

12. 4-Guanidinobutanamide amidohydrolase, EC 3.5.1.4
   4-Guanidinobutanamide + H2O -> 4-Guanidinobutanoate + NH3  (cytosol)
   Genes: lagg:B0E33_10030

13. Creatinine iminohydrolase, EC 3.5.4.1, 3.5.4.21
   Creatinine + H2O + H+ <-> N-Methylhydantoin + NH3  (cytosol)
   Genes: loki:Lokiarch_40350

14. carboxyspermidine carboxy-lyase (spermidine-forming), EC 4.1.1.-, 4.1.1.96
   (2S)-2-amino-5-[(3-aminopropyl)amino]pentanoate + H+ -> Spermidine + CO2  (cytosol)
   Genes: pgt:PGTDC60_0429

15. carboxynorspermidine carboxy-lyase (norspermidine-forming), EC 4.1.1.-, 4.1.1.96
   (2S)-2-amino-4-[(3-aminopropyl)amino]butanoate + H+ -> Bis(3-aminopropyl)amine + CO2  (cytosol)
   Genes: pgt:PGTDC60_0429

Genes: pgi:PG_0903, metz:METMT2_0222, pgt:PGTDC60_0420, pgn:PGN_1401, pgt:PGTDC60_0506, csci:HDCHBGLK_00892, lagg:B0E33_10030, pgt:PGTDC60_2206, loki:Lokiarch_40350, pgn:PGN_1389, arw:MB46_08615, pgt:PGTDC60_0429, pgi:PG_1424, pgi:PG_0144